RECON4_modified (SysBioChalmers/EnzymeConstrained_humanModels): Pyrimidine synthesis
Organism: an organism or community that the file does not name
3 reactions and 2 genes.

- thioredoxin + UTP <-> dUTP + H2O + mitooxidized thioredoxin in the mitochondria. Ribonucleoside-Diphosphate Reductase (EC 1.17.4.1), no gene assigned. PMID 6997299, 8483833.
- dTDP + H+ + PEP <-> dTTP + pyruvate in the cytosol. Pyruvate Kinase (EC 2.7.1.40), encoded by PKM. PMID 10585400, 8967971.
- ATP + dTMP -> ADP + dTDP in the mitochondria. DTMP Kinase in Mitochondria (EC 2.7.4.12, 2.7.4.13, 2.7.4.9), encoded by DTYMK. PMID 17403938.

Genes: PKM, DTYMK